1496.3072.PATRIC.KEGGprot.bhi (csbl/cdifficile_diet_interactions): D-Arginine and D-ornithine metabolism
Organism: an organism or community that the file does not name
4 reactions and 4 genes.
The model file names no subsystems; reactions are grouped by the subsystem or pathway that their identifiers have in BiGG, VMH, KEGG or MetaCyc, so a group may be only a fragment of its pathway.
The model names genes by KEGG entries, such as cdc:CD196_0405. These are probably homologs, not this organism's own genes.

reaction | equation | compartment | EC | gene rule | PMID
Ornithine Racemase | Ornithine <=> D-Ornithine | cytosol | 5.1.1.10, 5.1.1.12, 5.1.1.9 | cdc:CD196_0405 | -
D-Ornithine 4,5-aminomutase | D-Ornithine <=> 2,4-Diaminopentanoate | cytosol | 5.4.3.5 | cdc:CD196_0403 or cdc:CD196_0402 | -
D-Threo-2,4-Diaminopentanoate:Nadp+ Oxidoreductase(Deaminating) | H2O + NADP + 2,4-Diaminopentanoate <=> 2-Amino-4-oxopentanoate + NADPH + NH3 + H+ | cytosol | 1.4.1.12 | cdc:CD196_0399 | -
D-threo-2,4-diaminopentanoate:NAD+ oxidoreductase (deaminating) | H2O + NAD + 2,4-Diaminopentanoate <=> NADH + NH3 + H+ + 2-Amino-4-oxopentanoate | cytosol | 1.4.1.12 | cdc:CD196_0399 | -